SRR9206455.asm1 (Gibbons-Lab/2021_microbiome_course_data): Terpenoid backbone biosynthesis
Organism: an organism or community that the file does not name
4 reactions and 3 genes.
The model file names no subsystems; reactions are grouped by the subsystem or pathway that their identifiers have in BiGG, VMH, KEGG or MetaCyc, so a group may be only a fragment of its pathway.

1. Geranylgeranyltranstransferase, EC 2.5.1.81
   Geranylgeranyl diphosphate + Isopentenyl diphosphate → All trans Pentaprenyl diphosphate + Diphosphate  (cytosol)
   Genes: k141_39_117 or k141_46_306

2. Trans pentaprenyltranstransferase, EC 2.5.1.-
   Isopentenyl diphosphate + All trans Pentaprenyl diphosphate → All trans Hexaprenyl diphosphate + Diphosphate  (cytosol)
   Genes: k141_46_306

3. MECDPDH4E
   2-C-methyl-D-erythritol 2,4-cyclodiphosphate + Reduced ferredoxin + H+ ⇌ Oxidized ferredoxin + 1-hydroxy-2-methyl-2-(E)-butenyl 4-diphosphate + H2O  (cytosol)
   Genes: k141_39_126

4. 2C-methyl-D-erythritol 2,4 cyclodiphosphate dehydratase
   2-C-methyl-D-erythritol 2,4-cyclodiphosphate + Nicotinamide adenine dinucleotide phosphate - reduced → 1-hydroxy-2-methyl-2-(E)-butenyl 4-diphosphate + H2O + Nicotinamide adenine dinucleotide phosphate  (cytosol)
   Genes: k141_39_126